One subsystem of MGYG000316747.gff (ParkinsonLab/ChickenGIT_modeling), a genome-scale metabolic model of an organism or community that the file does not name: 3 reactions and 7 genes.

reaction | equation | compartment | EC | gene rule | PMID
ATP phosphohydrolase (protein-secreting) | H2O + ATP => H+ + ADP + Phosphate | cytosol | 7.1.2.2, 3.6.3.14 | ((MGYG000316747_5_67903_69387 or MGYG000316747_8_42859_44595) and MGYG000316747_5_70307_71689) or MGYG000316747_1_4888_6216 or MGYG000316747_38_1328_186 or MGYG000316747_44_13612_12782 | -
5,10-Methylenetetrahydrofolate:dUMP C-methyltransferase | 5-10-Methylenetetrahydrofolate + dUMP => dTMP + Dihydrofolate | cytosol | 2.1.1.45 | MGYG000316747_2_77824_78645 | -
TMDSf | 5-10-Methylenetetrahydrofolate + dUMP + FMNH2 <=> H+ + Tetrahydrofolate + dTMP + FMN | cytosol | 2.1.1.45 | MGYG000316747_2_77824_78645 | -

Genes: MGYG000316747_5_67903_69387, MGYG000316747_8_42859_44595, MGYG000316747_5_70307_71689, MGYG000316747_1_4888_6216, MGYG000316747_38_1328_186, MGYG000316747_44_13612_12782, MGYG000316747_2_77824_78645

Subsystem: pyrimidine deoxyribonucleotides de novo biosynthesis I